One subsystem of Andres (Talon-Jost/SynCom), a genome-scale metabolic model of an organism or community that the file does not name: 9 reactions and 7 genes.

1. Pyridoxine:NADP+ 4-oxidoreductase, EC 1.1.1.65
   NADP + Pyridoxol <-> H+ + NADPH + Pyridoxal  (cytosol)

2. ATP:pyridoxal 5'-phosphotransferase, EC 2.7.1.35
   ATP + Pyridoxal -> H+ + ADP + Pyridoxal phosphate  (cytosol)
   Genes: gnl_DSMZ_unitig_0_quiver_consensus_6986413_6985565

3. pyridoxine 5'-phosphate oxidase (anaerboic, EC 1.4.3.5
   NAD + Pyridoxine phosphate <-> H+ + NADH + Pyridoxal phosphate  (cytosol)
   Genes: gnl_DSMZ_unitig_0_quiver_consensus_1473777_1474421 or gnl_DSMZ_unitig_0_quiver_consensus_3075828_3076466

4. Pyridoxamine:oxygen oxidoreductase (deaminating), EC 1.4.3.5
   H2O + O2 + PM -> H2O2 + NH3 + Pyridoxal  (cytosol)
   Genes: gnl_DSMZ_unitig_0_quiver_consensus_1473777_1474421 or gnl_DSMZ_unitig_0_quiver_consensus_3075828_3076466

5. Pyridoxine:oxygen oxidoreductase (deaminating), EC 1.4.3.5
   O2 + Pyridoxol -> H2O2 + Pyridoxal  (cytosol)
   Genes: gnl_DSMZ_unitig_0_quiver_consensus_1473777_1474421 or gnl_DSMZ_unitig_0_quiver_consensus_2514505_2512925 or gnl_DSMZ_unitig_0_quiver_consensus_3075828_3076466 or gnl_DSMZ_unitig_0_quiver_consensus_3346282_3347856 or gnl_DSMZ_unitig_0_quiver_consensus_3923670_3925262 or gnl_DSMZ_unitig_0_quiver_consensus_6531124_6532728

6. ATP:pyridoxine 5'-phosphotransferase, EC 2.7.1.35
   ATP + Pyridoxol -> H+ + ADP + Pyridoxine phosphate  (cytosol)
   Genes: gnl_DSMZ_unitig_0_quiver_consensus_6986413_6985565

7. Pyridoxine 5-phosphate:oxygen oxidoreductase (deaminating), EC 1.4.3.5
   O2 + Pyridoxine phosphate -> H2O2 + Pyridoxal phosphate  (cytosol)
   Genes: gnl_DSMZ_unitig_0_quiver_consensus_1473777_1474421 or gnl_DSMZ_unitig_0_quiver_consensus_3075828_3076466

8. ATP:pyridoxal 5'-phosphotransferase, EC 2.7.1.35
   ATP + PM -> H+ + ADP + Pyridoxamine phosphate  (cytosol)
   Genes: gnl_DSMZ_unitig_0_quiver_consensus_6986413_6985565

9. Pyridoxamine-5'-phosphate:oxygen oxidoreductase (deaminating), EC 1.4.3.5
   H2O + O2 + Pyridoxamine phosphate -> H2O2 + NH3 + Pyridoxal phosphate  (cytosol)
   Genes: gnl_DSMZ_unitig_0_quiver_consensus_1473777_1474421 or gnl_DSMZ_unitig_0_quiver_consensus_3075828_3076466

Subsystem: pyridoxal 5'-phosphate salvage I